Purine metabolism in an organism or community that the file does not name
Subsystem of 1496.5622.PATRIC.KEGGprot.bhi (csbl/cdifficile_diet_interactions), a genome-scale metabolic model of an organism or community that the file does not name. It holds 74 reactions and 88 genes.
The model file names no subsystems; reactions are grouped by the subsystem or pathway that their identifiers have in BiGG, VMH, KEGG or MetaCyc, so a group may be only a fragment of its pathway.
The model names genes by KEGG entries, such as cdf:CD630_17650. These are probably homologs, not this organism's own genes.

reaction | equation | compartment | EC | gene rule | PMID
Adp-Ribose Pyrophosphatase | ADPribose + H2O => ribose-5-phosphate + AMP + 2 H+ | cytosol | 3.6.1.-, 3.6.1.13, 3.6.1.21 | cdf:CD630_17650 or mla:Mlab_0185 or cdf:CD630_12200 or cac:CA_C1854 or ebi:EbC_41970 | -
APS:ATP adenylyltransferase | APS + ATP => Sulfate + AppppA + H+ | cytosol | 2.7.7.53 | psyt:DSAG12_00966 | -
P1,P4-Bis(5'-Adenosyl)-Tetraphosphate Adenylohydrolase | H2O + AppppA <=> ATP + AMP + H+ | cytosol | 3.6.1.17, 3.6.1.61 | tth:TT_C1859 or dpd:Deipe_3189 | -
ADP:ATP adenylyltransferase | ATP + ADP => Phosphate + H+ + AppppA | cytosol | 2.7.7.53 | psyt:DSAG12_00966 | -
Phosphoribosylaminoimidazole-Succinocarboxamide Synthetase | 5'-Phosphoribosyl-4-carboxy-5-aminoimidazole + ATP + L-Aspartate => SAICAR + ADP + Phosphate + 2 H+ | cytosol | 6.3.2.6 | cdf:CD630_02190 or cdf:CD630_04890 | -
6-N-(1,2-Dicarboxyethyl)Amp Amp-Lyase | SAICAR <=> Fumarate + AICAR | cytosol | 4.3.2.2 | cdc:CD196_1197 | -
6-N-(1,2-dicarboxyethyl)AMP AMP-lyase | Adenylosuccinate <=> AMP + Fumarate | cytosol | 4.3.2.2 | cdc:CD196_1197 | -
10-Formyltetrahydrofolate:5'-phosphoribosyl-5-amino-4- | 10-Formyltetrahydrofolate + AICAR <=> FAICAR + Tetrahydrofolate | cytosol | 2.1.2.3 | cdf:CD630_08410 or cdf:CD630_02230 or lld:P620_08300 | -
Phosphoribosylglycinamide Formyltransferase | GAR + 10-Formyltetrahydrofolate <=> H+ + Tetrahydrofolate + N-Formyl-GAR | cytosol | 2.1.2.2 | cdf:CD630_02220 | -
Phosphoribosylformylglycinamidine Synthase | N-Formyl-GAR + H2O + ATP + L-Glutamine => ADP + Phosphate + L-Glutamate + H+ + 5'-Phosphoribosylformylglycinamidine | cytosol | 6.3.5.3 | cdf:CD630_02250 or hco:LOKO_01542 | -
Phosphoribosylformylglycinamidine Cyclo-Ligase | 5'-Phosphoribosylformylglycinamidine + ATP <=> AIR + ADP + Phosphate + H+ | cytosol | 6.3.3.1 | erm:EYR00_11420 or cdc:CD196_0231 or clt:CM240_2724 | -
IMP 1,2-hydrolase (decyclizing) | FAICAR => IMP + H2O | cytosol | 2.1.2.3, 3.5.4.10 | cdf:CD630_08410 or cdf:CD630_02230 or lld:P620_08300 | -
IMP dehydrogenase | H2O + NAD + IMP <=> NADH + H+ + XMP | cytosol | 1.1.1.205 | nir:NSED_00660 or mka:MK1600 or mru:mru_1208 or cdf:CD630_23350 or mfs:MFS40622_0148 | -
Xanthosine 5'-Phosphate Phosphohydrolase | H2O + XMP => Xanthosine + Phosphate | cytosol | 3.1.3.5 | avi:Avi_3711 or cck:Ccar_23420 or pdh:B9T62_01610 or cdf:CD630_25370 or orm:HTY61_18995 or caqu:CAQU_08040 | -
RXN0-363 | H2O + Xanthosine <=> D-Ribose + XAN | cytosol | 3.2.2.1, 3.2.2.8 | cdc:CD196_1605 | -
Xanthine Dehydrogenase | H2O + NAD + XAN <=> NADH + H+ + Urate | cytosol | 1.1.1.204, 1.17.1.4 | azl:AZL_c04690 or mta:Moth_1999 or ssm:Spirs_2729 or sgp:SpiGrapes_1153 or rob:CK5_30690 | -
Urate,Nadh:Oxygen Oxidoreductase (5-Hydroxyisourate Forming) | Urate + NADH + O2 + H+ => 5-Hydroxyisourate + H2O + NAD | cytosol | 1.14.13.113 | kgy:EHF36_08190 | -
Hypoxanthine:Nad+ Oxidoreductase | HYXN + H2O + NAD <=> NADH + H+ + XAN | cytosol | 1.17.1.4 | azl:AZL_c04690 or mta:Moth_1999 or ssm:Spirs_2729 or sgp:SpiGrapes_1153 or rob:CK5_30690 | -
Xanthosine:Orthophosphate Ribosyltransferase | XAN + Ribose 1-phosphate => Phosphate + Xanthosine | cytosol | 2.4.2.-, 2.4.2.1 | cdf:CD630_16600 or cdc:CD196_1084 or ols:Olsu_1422 | -
Xmp:Pyrophosphate Phosphoribosyltransferase | PRPP + XAN => PPi + H+ + XMP | cytosol | 2.4.2.22, 2.4.2.8 | esg:EsVE80_15250 or cdf:CD630_26910 or cdf:CD630_23300 or cdc:CD196_3045 | -
Gmp Synthetase | ATP + NH3 + XMP => PPi + AMP + 3 H+ + GMP | cytosol | 6.3.4.1, 6.3.5.2 | cdf:CD630_01980 | -
5'-AMP nucleotidase | H2O + GMP <=> Phosphate + Guanosine | cytosol | 3.1.3.5 | avi:Avi_3711 or cck:Ccar_23420 or pdh:B9T62_01610 or cdf:CD630_25370 or orm:HTY61_18995 or caqu:CAQU_08040 | -
Guanosine ribohydrolase | H2O + Guanosine <=> Guanine + beta-D-Ribofuranose | cytosol | 3.2.2.1 | cdc:CD196_1605 | -
Guanine Deaminase | Guanine + H2O + H+ => XAN + NH3 | cytosol | 3.5.4.3 | cdc:CD196_1585 or cdf:CD630_16630 | -
Purine Nucleoside Phosphorylase | Guanine + Ribose 1-phosphate => Phosphate + Guanosine | cytosol | 2.4.2.1, 2.4.2.15 | cdf:CD630_16600 or cdc:CD196_1084 or ols:Olsu_1422 | -
Diphosphate 5-Phospho-Alpha-D-Ribosyltransferase | PRPP + Guanine => PPi + H+ + GMP | cytosol | 2.4.2.22, 2.4.2.7, 2.4.2.8 | syf:Synpcc7942_2454 or esg:EsVE80_15250 or cdf:CD630_27450 or cdf:CD630_26910 or cdf:CD630_23300 or cdc:CD196_3045 | -
Guanylate Kinase | ATP + H+ + GMP <=> ADP + GDP | cytosol | 2.7.4.8 | cdf:CD630_25880 | -
Deoxyguanosine:orthophosphate ribosyltransferase | Guanine + deoxyribose-1-phosphate => Phosphate + Deoxyguanosine | cytosol | 2.4.2.1, 2.4.2.4 | cdc:CD196_1084 or ols:Olsu_1422 | -
ATP:deoxyguanosine 5'-phosphotransferase | ATP + Deoxyguanosine <=> ADP + H+ + dGMP | cytosol | 2.7.1.113 | - | -
2'-Deoxyguanosine 5'-monophosphate phosphohydrolase | H2O + dGMP => Deoxyguanosine + Phosphate | cytosol | 3.1.3.5 | avi:Avi_3711 or cck:Ccar_23420 or pdh:B9T62_01610 or cdf:CD630_25370 or orm:HTY61_18995 or caqu:CAQU_08040 | -
Dgmp Phosphotransferase | ATP + H+ + dGMP <=> ADP + dGDP | cytosol | 2.7.4.12, 2.7.4.8 | cdf:CD630_25880 | -
Inosinase | H2O + Inosine <=> HYXN + beta-D-Ribofuranose | cytosol | 3.2.2.1, 3.2.2.2 | cdc:CD196_1605 | -
Inosine:Phosphate Alpha-D-Ribosyltransferase | HYXN + Ribose 1-phosphate => Phosphate + Inosine | cytosol | 2.4.2.1, 2.4.2.15 | cdf:CD630_16600 or cdc:CD196_1084 or ols:Olsu_1422 | -
5'-AMP nucleotidase | H2O + IMP <=> Inosine + Phosphate | cytosol | 3.1.3.5, 3.1.3.99 | avi:Avi_3711 or cck:Ccar_23420 or pdh:B9T62_01610 or cdf:CD630_25370 or orm:HTY61_18995 or caqu:CAQU_08040 | -
Adenosine Deaminase | H2O + H+ + Adenosine <=> NH3 + Inosine | cytosol | 3.5.4.4 | cdf:CD630_17470 | -
Deoxyinosine:orthophosphate ribosyltransferase | HYXN + deoxyribose-1-phosphate => Deoxyinosine + Phosphate | cytosol | 2.4.2.1, 2.4.2.4 | cdc:CD196_1084 or ols:Olsu_1422 | -
Deoxyadenosine Aminohydrolase | H2O + H+ + Deoxyadenosine <=> NH3 + Deoxyinosine | cytosol | 3.5.4.4 | cdf:CD630_17470 | -
Hypoxanthine Phosphoribosyltransferase | PRPP + HYXN => PPi + H+ + IMP | cytosol | 2.4.2.8 | cdf:CD630_26910 or cdc:CD196_3045 | -
ADENYLOSUCCINATE-SYNTHASE-RXN | GTP + L-Aspartate + IMP => Phosphate + GDP + 2 H+ + Adenylosuccinate | cytosol | 6.3.4.4 | cdf:CD630_36550 | -
Adenine aminohydrolase | H2O + H+ + Adenine <=> NH3 + HYXN | cytosol | 3.5.4.2 | cdc:CD196_1740 | -
N-Ribosyladenine Ribohydrolase | H2O + Adenosine <=> Adenine + beta-D-Ribofuranose | cytosol | 3.2.2.1, 3.2.2.7 | cdc:CD196_1605 | -
Purine Nucleoside Phosphorylase | Phosphate + Adenosine <=> Adenine + Ribose 1-phosphate | cytosol | 2.4.2.1 | cdf:CD630_16600 or cdc:CD196_1084 or ols:Olsu_1422 | -
ADENPRIBOSYLTRAN-RXN | PRPP + Adenine => PPi + AMP + H+ | cytosol | 2.4.2.7, 2.4.2.8 | syf:Synpcc7942_2454 or cdf:CD630_27450 or cdf:CD630_26910 or cdc:CD196_3045 | -
Deoxyadenosine:orthophosphate ribosyltransferase | Adenine + deoxyribose-1-phosphate => Phosphate + Deoxyadenosine | cytosol | 2.4.2.1 | cdc:CD196_1084 or ols:Olsu_1422 | -
ATP:deoxyadenosine 5'-phosphotransferase | ATP + Deoxyadenosine <=> ADP + H+ + dAMP | cytosol | 2.7.1.76 | - | -
2'-Deoxyadenosine 5'-monophosphate phosphohydrolase | dAMP + H2O => Deoxyadenosine + Phosphate | cytosol | 3.1.3.5 | avi:Avi_3711 or cck:Ccar_23420 or pdh:B9T62_01610 or cdf:CD630_25370 or orm:HTY61_18995 or caqu:CAQU_08040 | -
Atp:Damp Phosphotransferase | ATP + H+ + dAMP <=> ADP + dADP | cytosol | 2.7.4.11, 2.7.4.3 | cdc:CD196_0100 | -
dATP:pyruvate 2-O-phosphotransferase | Phosphoenolpyruvate + H+ + dADP <=> Pyruvate + dATP | cytosol | 2.7.1.40 | cdc:CD196_3170 | -
GMP synthase | H2O + ATP + L-Glutamine + XMP => PPi + AMP + L-Glutamate + 3 H+ + GMP | cytosol | 6.3.5.2 | cdf:CD630_01980 | -
Sulfate Adenylyltransferase | PPi + APS => ATP + Sulfate | cytosol | 2.7.7.4 | age:AA314_06455 or dvn:HQ394_03370 or cace:CACET_c13400 or azz:DEW08_13305 or siw:GH266_22410 or ebi:EbC_35320 | -
Adenylylsulfate Kinase | ATP + APS <=> 3-phosphoadenylylsulfate + ADP + H+ | cytosol | 2.7.1.25 | age:AA314_06455 or dvn:HQ394_03370 or cace:CACET_c13400 or azz:DEW08_13305 or siw:GH266_22410 | -
Glutamine Ribosylpyrophosphate 5-Phosphate Amidotransferase | L-Glutamine + PRPP + H2O => 5-Phosphoribosylamine + PPi + L-Glutamate + H+ | cytosol | 2.4.2.14 | cdf:CD630_02200 | -
Phosphoribosylglycinamide Synthetase | ATP + Glycine + 5-Phosphoribosylamine => ADP + Phosphate + H+ + GAR | cytosol | 6.3.4.13 | cdf:CD630_02240 | -
P1,P4-Bis(5'-nucleosyl)-tetraphosphate nucleotidohydrolase | XppppX + H2O => XMP + XTP + H+ | cytosol | 3.6.1.17 | tth:TT_C1859 | -
XTP pyrophosphohydrolase | XTP + H2O => PPi + 2 H+ + XMP | cytosol | 3.6.1.-, 3.6.1.19, 3.6.1.66 | fat:DVK85_12320 or ntr:B0W44_04475 or cst:CLOST_0588 | -
Bis(5'-Nucleosyl)-Tetraphosphatase (Asymmetrical) | GppppG + H2O => GMP + GTP + H+ | cytosol | 3.6.1.17 | tth:TT_C1859 | -
2'-Deoxyinosine-5'-triphosphate pyrophosphohydrolase | dITP + H2O => dIMP + PPi + 2 H+ | cytosol | 3.6.1.-, 3.6.1.19 | fat:DVK85_12320 or ntr:B0W44_04475 or cst:CLOST_0588 | -
GTP diphosphohydrolase (diphosphate-forming) | H2O + GTP => PPi + 2 H+ + GMP | cytosol | 3.6.1.19, 3.6.1.8 | fat:DVK85_12320 or ntr:B0W44_04475 or cst:CLOST_0588 | -
2'-Deoxyguanosine 5'-triphosphate diphosphohydrolase | dGTP + H2O => dGMP + PPi + 2 H+ | cytosol | 3.6.1.-, 3.6.1.19 | fat:DVK85_12320 or ntr:B0W44_04475 or cst:CLOST_0588 | -
Inosine 5'-triphosphate pyrophosphohydrolase | ITP + H2O => PPi + 2 H+ + IMP | cytosol | 3.6.1.-, 3.6.1.19, 3.6.1.8 | fat:DVK85_12320 or ntr:B0W44_04475 or cst:CLOST_0588 | -
Gtp Diphosphokinase | ATP + GTP <=> Guanosine 5'-triphosphate,3'-diphosphate + AMP + 2 H+ | cytosol | 2.7.6.5 | aqt:FN924_06445 or cdf:CD630_03450 or cdf:CD630_27440 | -
Guanosine-5'-Triphosphate,3'-Diphosphate Pyrophosphatase | H2O + Guanosine 5'-triphosphate,3'-diphosphate => Guanosine 3',5'-bis(diphosphate) + Phosphate + H+ | cytosol | 3.6.1.11, 3.6.1.40 | cdf:CD630_34910 or tid:Thein_0147 | -
Guanosine-3',5'-bis(diphosphate) 3'-pyrophosphohydrolase | H2O + Guanosine 3',5'-bis(diphosphate) => PPi + GDP | cytosol | 3.1.7.2 | cdf:CD630_27440 | -
2',3'-Cyclic GMP 3'-nucleotidohydrolase | 2',3'-Cyclic GMP + H2O <=> Gp + H+ | cytosol | 3.1.4.16 | psor:RSJ16_04585 or cck:Ccar_23420 or psor:RSJ16_05695 or psor:RSJ16_04590 | -
3'-nucleotidase (GMP) | H2O + Gp => Guanosine + Phosphate | cytosol | 3.1.3.6 | psor:RSJ16_04585 or cck:Ccar_23420 or psor:RSJ16_05695 or psor:RSJ16_04590 | -
2',3'-Cyclic AMP 3'-nucleotidohydrolase | 2',3'-Cyclic AMP + H2O <=> 3'-AMP + H+ | cytosol | 3.1.4.16 | psor:RSJ16_04585 or cck:Ccar_23420 or psor:RSJ16_05695 or psor:RSJ16_04590 | -
3'-Adenosine monophosphate phosphohydrolase | H2O + 3'-AMP => Adenosine + Phosphate | cytosol | 3.1.3.6 | psor:RSJ16_04585 or cck:Ccar_23420 or psor:RSJ16_05695 or psor:RSJ16_04590 | -
Allantoate deiminase | Allantoate + H2O + 2 H+ <=> Ureidoglycine + CO2 + NH3 | cytosol | 3.5.3.9 | cdc:CD196_1897 | -
5-carboxyamino-1-(5-phospho-D-ribosyl)imidazole carboxymutase | 5'-Phosphoribosyl-4-carboxy-5-aminoimidazole => 5-phosphoribosyl-5-carboxyaminoimidazole + H+ | cytosol | 5.4.99.18 | apr:Apre_1105 or cdf:CD630_02180 | -
3.6.4.9-RXN | H2O + ATP => ADP + Phosphate + H+ | cytosol | 3.6.1.15, 3.6.1.3, 3.6.1.5 | eav:EH197_20345 or csb:CLSA_c42790 or gps:C427_1952 or cdf:CD630_21150 or ctyk:CTK_C11770 or ssg:Selsp_1416 or cbei:LF65_00678 or aaxa:NCTC10138_00241 or saf:SULAZ_1426 | -
5'-Nucleotidase | H2O + AMP => Phosphate + Adenosine | cytosol | 3.1.3.5 | avi:Avi_3711 or cck:Ccar_23420 or pdh:B9T62_01610 or cdf:CD630_25370 or orm:HTY61_18995 or caqu:CAQU_08040 | -
1-(5'-Phosphoribosyl)-5-Amino-4-Imidazolecarboxamide:Pyrophosphate Phosphoribosyltransferase | 5-Amino-4-imidazolecarboxyamide + PRPP => AICAR + PPi + H+ | cytosol | 2.4.2.7 | syf:Synpcc7942_2454 or cdf:CD630_27450 | -
Adenylokinase | ATP + AMP + H+ <=> 2 ADP | cytosol | 2.7.4.3 | cdc:CD196_0100 | -
Bis(5'-Adenosyl)-Triphosphatase | ApppA + H2O => ADP + AMP + H+ | cytosol | 3.6.1.29 | kdi:Krodi_0287 | -

Genes: cdf:CD630_17650, mla:Mlab_0185, cdf:CD630_12200, cac:CA_C1854, ebi:EbC_41970, psyt:DSAG12_00966, cdf:CD630_02190, cdf:CD630_04890, cdf:CD630_08410, cdf:CD630_02230, lld:P620_08300, age:AA314_06455, dvn:HQ394_03370, cace:CACET_c13400, azz:DEW08_13305, siw:GH266_22410, ebi:EbC_35320, cdf:CD630_02200, tth:TT_C1859, dpd:Deipe_3189, fat:DVK85_12320, ntr:B0W44_04475, cst:CLOST_0588, cdc:CD196_1585, cdf:CD630_16630, cdc:CD196_1197, nir:NSED_00660, mka:MK1600, mru:mru_1208, cdf:CD630_23350, mfs:MFS40622_0148, erm:EYR00_11420, cdc:CD196_0231, clt:CM240_2724, aqt:FN924_06445, cdf:CD630_03450, cdf:CD630_27440, kgy:EHF36_08190, psor:RSJ16_04585, cck:Ccar_23420, psor:RSJ16_05695, psor:RSJ16_04590, cdc:CD196_1897, azl:AZL_c04690, mta:Moth_1999, ssm:Spirs_2729, sgp:SpiGrapes_1153, rob:CK5_30690, apr:Apre_1105, cdf:CD630_02180, cdf:CD630_36550, eav:EH197_20345, csb:CLSA_c42790, gps:C427_1952, cdf:CD630_21150, ctyk:CTK_C11770, ssg:Selsp_1416, cbei:LF65_00678, aaxa:NCTC10138_00241, saf:SULAZ_1426, avi:Avi_3711, pdh:B9T62_01610, cdf:CD630_25370, orm:HTY61_18995, caqu:CAQU_08040, cdc:CD196_1605, cdf:CD630_16600, cdc:CD196_1084, ols:Olsu_1422, syf:Synpcc7942_2454, cdf:CD630_27450, cdf:CD630_26910, cdc:CD196_3045, esg:EsVE80_15250, cdf:CD630_23300, cdf:CD630_01980, cdf:CD630_02250, hco:LOKO_01542, cdc:CD196_0100, cdf:CD630_34910, tid:Thein_0147, cdf:CD630_17470, cdf:CD630_02220, cdf:CD630_02240, cdc:CD196_1740, cdc:CD196_3170, cdf:CD630_25880, kdi:Krodi_0287